XR_SR (itsamit/BovineGut): Porphyrin and chlorophyll metabolism
Organism: an organism or community that the file does not name
76 reactions and 35 genes.
The model file names no subsystems; reactions are grouped by the subsystem or pathway that their identifiers have in BiGG, VMH, KEGG or MetaCyc, so a group may be only a fragment of its pathway.

1. ATP:cob(I)yrinic acid-a,c-diamide Cobeta-adenosyltransferase (rxn03535_c0sr), EC 2.5.1.17
   Cob(I)yrinate diamide + ATP + H+ <=> Triphosphate + Adenosyl cobyrinate diamide  (c0sr)
   Genes: fig|6666666.1104745.peg.355 or fig|6666666.1104745.peg.2450

2. ATP:cobinamide Cobeta-adenosyltransferase (rxn05029_c0sr), EC 2.5.1.17
   Cobinamide + ATP + H+ <=> Triphosphate + Adenosyl cobinamide  (c0sr)
   Genes: fig|6666666.1104745.peg.2450 or fig|6666666.1104745.peg.355

3. Adenosyl cobinamide kinase (rxn03536_c0sr), EC 2.7.1.156
   Adenosyl cobinamide + ATP <=> ADP + H+ + Adenosyl cobinamide phosphate  (c0sr)
   Genes: fig|6666666.1104745.peg.1712 or fig|6666666.1104745.peg.1988

4. adenosylcobyric acid:(R)-1-aminopropan-2-yl phosphate ligase (rxn04384_c0sr), EC 6.3.1.10
   (R)-1-Aminopropan-2-yl phosphate + Adenosylcobyric acid + ATP <=> Adenosyl cobinamide phosphate + ADP + Phosphate + H+  (c0sr)
   Genes: fig|6666666.1104745.peg.1714

5. Adenosyl cobinamide phosphate guanyltransferase (rxn03537_c0sr), EC 2.7.7.62
   GTP + Adenosyl cobinamide phosphate <=> Adenosylcobinamide-GDP + PPi + H+  (c0sr)
   Genes: fig|6666666.1104745.peg.1712

6. Adenosylcobalamin 5'-phosphate synthase (rxn03538_c0sr), EC 2.7.8.26
   alpha-Ribazole + Adenosylcobinamide-GDP <=> Calomide + H+ + GMP  (c0sr)
   Genes: fig|6666666.1104745.peg.1715

7. rxn04413 (rxn04413_c0sr), EC 2.7.1.156
   GTP + Adenosyl cobinamide <=> GDP + H+ + Adenosyl cobinamide phosphate  (c0sr)
   Genes: fig|6666666.1104745.peg.1712 or fig|6666666.1104745.peg.1988

8. adenosylcobyric acid:(R)-1-aminopropan-2-ol ligase (ADP-forming) (rxn05054_c0sr), EC 6.3.1.10
   1-Aminopropan-2-ol + ATP + Adenosylcobyric acid <=> ADP + Phosphate + H+ + Adenosyl cobinamide  (c0sr)
   Genes: fig|6666666.1104745.peg.1714

9. adenosylcobyric acid synthase (glutamine-hydrolysing) (rxn03540_c0sr), EC 6.3.5.10
   4 H2O + 4 ATP + 4 L-Glutamine + Adenosyl cobyrinate diamide <=> 4 ADP + 4 Phosphate + 4 L-Glutamate + 4 H+ + Adenosylcobyric acid  (c0sr)
   Genes: fig|6666666.1104745.peg.1713

10. L-Glutamate:tRNA(Glu) ligase (AMP-forming) (rxn06937_c0sr), EC 6.1.1.17, 6.1.1.24
   tRNA-Glu + ATP + L-Glutamate => L-Glutamyl-tRNA-Glu + PPi + AMP + H+  (c0sr)
   Genes: fig|6666666.1104745.peg.1523

11. L glutamate semialdehyde NADP plus oxidoreductaseL glutamyl tRNAGlu forming (rxn06591_c0sr), EC 1.2.1.70
   NADPH + H+ + L-Glutamyl-tRNA-Glu <=> L-Glutamate1-semialdehyde + NADP + tRNA-Glu  (c0sr)
   Genes: fig|6666666.1104745.peg.1467

12. (S)-4-Amino-5-oxopentanoate 4,5-aminomutase (rxn01629_c0sr), EC 5.4.3.8
   5-Aminolevulinate <=> L-Glutamate1-semialdehyde  (c0sr)

13. 5 aminolevulinate hydro lyase adding 5 aminolevulinate and cyclizing porphobilinogen forming (rxn00029_c0sr), EC 4.2.1.24
   2 5-Aminolevulinate => 2 H2O + H+ + Porphobilinogen  (c0sr)
   Genes: fig|6666666.1104745.peg.1464

14. porphobilinogen 4 2 carboxyethyl 3 carboxymethylpyrrol 2 ylmethyltransferase hydrolysing (rxn00060_c0sr), EC 2.5.1.61, 4.3.1.8
   4 Porphobilinogen + H2O => Hydroxymethylbilane + 4 NH3  (c0sr)
   Genes: fig|6666666.1104745.peg.1466

15. Hydroxymethylbilane hydro-lyase(cyclizing) (rxn02264_c0sr), EC 4.2.1.75
   Hydroxymethylbilane => UroporphyrinogenIII + H2O  (c0sr)
   Genes: fig|6666666.1104745.peg.1465

16. Uroporphyrinogen-III carboxy-lyase (rxn02288_c0sr), EC 4.1.1.37
   UroporphyrinogenIII + 4 H+ => CoproporphyrinogenIII + 4 CO2  (c0sr)
   Genes: unknown gene

17. Coproporphyrinogen:oxygen oxidoreductase(decarboxylating) (rxn02303_c0sr), EC 1.3.3.3
   2 H+ + O2 + CoproporphyrinogenIII => 2 CO2 + ProtoporphyrinogenIX + 2 H2O  (c0sr)
   Genes: unknown gene

18. Protoporphyrinogen-IX:oxygen oxidoreductase (rxn02304_c0sr), EC 1.3.3.4
   2 ProtoporphyrinogenIX + 3 O2 => 2 Protoporphyrin + 6 H2O  (c0sr)
   Genes: unknown gene

19. protoheme ferro lyase protoporphyrin forming (rxn00224_c0sr), EC 4.99.1.1
   Fe2+ + Protoporphyrin => 2 H+ + Heme  (c0sr)
   Genes: unknown gene

20. L-threonine-O-3-phosphate carboxy-lyase (rxn04385_c0sr), EC 4.1.1.81
   L-Threonine phosphate + H+ => CO2 + (R)-1-Aminopropan-2-yl phosphate  (c0sr)
   Genes: fig|6666666.1104745.peg.1720

21. Nicotinate nucleotide dimethylbenzimidazole phospho D ribosyltransferase (rxn02897_c0sr), EC 2.4.2.21
   Dimethylbenzimidazole + Nicotinate ribonucleotide <=> alpha-Ribazole 5'-phosphate + H+ + Niacin  (c0sr)
   Genes: fig|6666666.1104745.peg.2199

22. alpha-ribazole 5-phosphate phosphatase (rxn03150_c0sr), EC 3.1.3.73
   alpha-Ribazole 5'-phosphate + H2O => alpha-Ribazole + Phosphate  (c0sr)
   Genes: unknown gene

23. S-Adenosyl-L-methionine:uroporphyrin-III C-methyltransferase (rxn02774_c0sr), EC 1.3.1.76
   NAD + Precorrin 2 => Sirohydrochlorin + NADH + 2 H+  (c0sr)
   Genes: unknown gene

24. sirohydrochlorin cobalt-lyase (rxn04045_c0sr), EC 4.99.1.3
   Co2+ + Sirohydrochlorin => Cobalt-precorrin 2 + 2 H+  (c0sr)
   Genes: fig|6666666.1104745.peg.964 or fig|6666666.1104745.peg.909

25. S-adenosyl-L-methionine:cobalt-factor-II C20-methyltransferase (rxn14270_c0sr), EC 2.1.1.151
   S-Adenosyl-L-methionine + Cobalt-precorrin 2 <=> Cobalt-factor III + S-Adenosyl-homocysteine + H+  (c0sr)

26. precorrin-3B C17-methyltransferase (rxn04047_c0sr), EC 2.1.1.131
   S-Adenosyl-L-methionine + Cobalt-precorrin 3 <=> Cobalt-precorrin 4 + S-Adenosyl-homocysteine + H+  (c0sr)

27. cobalt-precorrin-4 methyltransferase (rxn39512_c0sr), EC 2.1.1.271
   S-Adenosyl-L-methionine + Cobalt-precorrin 4 <=> Co-precorrin-5A + S-Adenosyl-homocysteine + H+  (c0sr)

28. S-adenosyl-L-methionine:cobalt-precorrin-5B (C1)-methyltransferase (rxn07587_c0sr), EC 2.1.1.195
   S-Adenosyl-L-methionine + Cobalt-precorrin 5B <=> Cobalt-precorrin 6 + S-Adenosyl-homocysteine + H+  (c0sr)

29. rxn07588 (rxn07588_c0sr), EC 2.1.1.-, 2.1.1.132
   S-Adenosyl-L-methionine + Cobalt-precorrin 6B <=> Cobalt-precorrin 7 + S-Adenosyl-homocysteine + H+  (c0sr)

30. S-adenosyl-L-methionine:precorrin-7 C15-methyltransferase (C-12-decarboxylating) (rxn07589_c0sr), EC 2.1.1.196
   S-Adenosyl-L-methionine + Cobalt-precorrin 7 <=> Cobalt-precorrin 8 + S-Adenosyl-homocysteine + CO2  (c0sr)

31. precorrin-8X methylmutase (rxn04052_c0sr), EC 5.4.1.2, 5.4.99.60
   Cobalt-precorrin 8 => Cobyrinate + H+  (c0sr)

32. cobyrinate:L-glutamine amido-ligase (ADP-forming) (rxn06979_c0sr), EC 6.3.5.11
   2 H2O + 2 ATP + 2 L-Glutamine + Cobyrinate => Cob(II)yrinate diamide + 2 ADP + 2 Phosphate + 2 L-Glutamate + 2 H+  (c0sr)

33. precorrin-6A reductase (rxn04050_c0sr), EC 1.3.1.54
   NADPH + 2 H+ + Cobalt-precorrin 6 <=> Cobalt-precorrin 6B + NADP  (c0sr)

34. cobalt-precorrin 5A acylhydrolase (rxn39858_c0sr), EC 3.7.1.12
   H2O + Co-precorrin-5A <=> Cobalt-precorrin 5B + Acetaldehyde  (c0sr)

35. cobalt-precorrin 3 dehydrogenase (rxn13973_c0sr)
   3 H+ + Cobalt-factor III <=> Cobalt-precorrin 3  (c0sr)

36. S-Adenosyl-L-methionine:uroporphyrin-III C-methyltransferase (rxn02056_c0sr), EC 4.99.1.4
   Fe2+ + Sirohydrochlorin => Siroheme + 2 H+  (c0sr)
   Genes: unknown gene

37. Fe(II):oxygen oxidoreductase (rxn00056_c0sr), EC 1.16.3.1
   2 H2O + 4 fe3 => 4 Fe2+ + O2 + 4 H+  (c0sr)
   Genes: unknown gene

38. pheophorbide-a hydrolase (decarboxylating) (rxn13971_c0pr), EC 3.1.1.82
   Pheophorbide a + H2O <=> Methanol + Pyropheophorbide a + CO2  (c0pr)
   Genes: fig|6666666.670881.peg.1162 or fig|6666666.670881.peg.1547 or fig|6666666.670881.peg.1033 or fig|6666666.670881.peg.11 or fig|6666666.670881.peg.1677

39. Uroporphyrinogen I carboxy-lyase (rxn03384_c0pr), EC 4.1.1.37
   UroporphyrinogenI + 4 H+ <=> CoproporphyrinogenI + 4 CO2  (c0pr)
   Genes: fig|6666666.670881.peg.2668

40. L-threonine-O-3-phosphate carboxy-lyase (rxn04385_c0pr), EC 4.1.1.81
   L-Threonine phosphate + H+ => CO2 + (R)-1-Aminopropan-2-yl phosphate  (c0pr)
   Genes: fig|6666666.670881.peg.2629

41. adenosylcobyric acid:(R)-1-aminopropan-2-yl phosphate ligase (rxn04384_c0pr), EC 6.3.1.10
   (R)-1-Aminopropan-2-yl phosphate + Adenosylcobyric acid + ATP <=> Adenosyl cobinamide phosphate + ADP + Phosphate + H+  (c0pr)
   Genes: fig|6666666.670881.peg.1141

42. Adenosyl cobinamide kinase (rxn03536_c0pr), EC 2.7.1.156
   Adenosyl cobinamide + ATP <=> ADP + H+ + Adenosyl cobinamide phosphate  (c0pr)
   Genes: fig|6666666.670881.peg.1153 or fig|6666666.670881.peg.425

43. Adenosyl cobinamide phosphate guanyltransferase (rxn03537_c0pr), EC 2.7.7.62
   GTP + Adenosyl cobinamide phosphate <=> Adenosylcobinamide-GDP + PPi + H+  (c0pr)
   Genes: fig|6666666.670881.peg.1153

44. Adenosylcobalamin 5'-phosphate synthase (rxn03538_c0pr), EC 2.7.8.26
   alpha-Ribazole + Adenosylcobinamide-GDP <=> Calomide + H+ + GMP  (c0pr)
   Genes: fig|6666666.670881.peg.1152

45. rxn04413 (rxn04413_c0pr), EC 2.7.1.156
   GTP + Adenosyl cobinamide <=> GDP + H+ + Adenosyl cobinamide phosphate  (c0pr)
   Genes: fig|6666666.670881.peg.1153 or fig|6666666.670881.peg.425

46. Nicotinate nucleotide dimethylbenzimidazole phospho D ribosyltransferase (rxn02897_c0pr), EC 2.4.2.21
   Dimethylbenzimidazole + Nicotinate ribonucleotide <=> alpha-Ribazole 5'-phosphate + H+ + Niacin  (c0pr)
   Genes: fig|6666666.670881.peg.1154

47. alpha-ribazole 5-phosphate phosphatase (rxn03150_c0pr), EC 3.1.3.73
   alpha-Ribazole 5'-phosphate + H2O => alpha-Ribazole + Phosphate  (c0pr)
   Genes: unknown gene

48. Precorrin 8X 11,12-methylmutase (rxn03512_c0pr), EC 5.4.1.2, 5.4.99.61
   Precorrin 8 + 3 H+ <=> Hydrogenobyrinate  (c0pr)
   Genes: fig|6666666.670881.peg.1133

49. ATP:cobinamide Cobeta-adenosyltransferase (rxn05029_c0pr), EC 2.5.1.17
   Cobinamide + H+ + ATP <=> Adenosyl cobinamide + Triphosphate  (c0pr)
   Genes: unknown gene

50. ATP:cob(I)yrinic acid-a,c-diamide Cobeta-adenosyltransferase (rxn03535_c0pr), EC 2.5.1.17
   Cob(I)yrinate diamide + ATP <=> Triphosphate + Adenosyl cobyrinate diamide  (c0pr)

51. adenosylcobyric acid synthase (glutamine-hydrolysing) (rxn03540_c0pr), EC 6.3.5.10
   Adenosyl cobyrinate diamide + 4 H2O + 4 ATP + 4 L-Glutamine <=> 4 ADP + 4 Phosphate + 4 L-Glutamate + 4 H+ + Adenosylcobyric acid  (c0pr)
   Genes: fig|6666666.670881.peg.1142

52. L-Glutamate:tRNA(Glu) ligase (AMP-forming) (rxn06937_c0pr), EC 6.1.1.17, 6.1.1.24
   tRNA-Glu + ATP + L-Glutamate => L-Glutamyl-tRNA-Glu + PPi + AMP + H+  (c0pr)
   Genes: fig|6666666.670881.peg.2278

53. adenosylcobyric acid:(R)-1-aminopropan-2-ol ligase (ADP-forming) (rxn05054_c0pr), EC 6.3.1.10
   1-Aminopropan-2-ol + ATP + Adenosylcobyric acid <=> ADP + Phosphate + H+ + Adenosyl cobinamide  (c0pr)
   Genes: fig|6666666.670881.peg.1141

54. Fe(II):oxygen oxidoreductase (rxn00056_c0pr), EC 1.16.3.1
   4 fe3 + 2 H2O => O2 + 4 Fe2+ + 4 H+  (c0pr)
   Genes: unknown gene

55. S-Adenosyl-L-methionine:uroporphyrin-III C-methyltransferase (rxn02056_c0pr), EC 4.99.1.4
   Fe2+ + Sirohydrochlorin <=> Siroheme + 2 H+  (c0pr)
   Genes: unknown gene

56. protoheme ferro lyase protoporphyrin forming (rxn00224_c0pr), EC 4.99.1.1
   Heme + 2 H+ <=> Fe2+ + Protoporphyrin  (c0pr)
   Genes: unknown gene

57. Protoporphyrinogen-IX:oxygen oxidoreductase (rxn02304_c0pr), EC 1.3.3.4
   3 O2 + 2 ProtoporphyrinogenIX <=> 2 Protoporphyrin + 6 H2O  (c0pr)
   Genes: fig|6666666.670881.peg.2909

58. cobalt-precorrin-4 methyltransferase (rxn39512_c0pr), EC 2.1.1.271
   Cobalt-precorrin 4 + S-Adenosyl-L-methionine <=> S-Adenosyl-homocysteine + H+ + Co-precorrin-5A  (c0pr)

59. S-Adenosyl-L-methionine:uroporphyrin-III C-methyltransferase (rxn02287_c0pr), EC 2.1.1.107
   2 S-Adenosyl-L-methionine + UroporphyrinogenIII <=> 2 S-Adenosyl-homocysteine + Precorrin 2 + H+  (c0pr)
   Genes: unknown gene

60. S-adenosyl-L-methionine:cobalt-precorrin-7 C5-methyltransferase (rxn39860_c0pr), EC 2.1.1.289
   Cobalt-precorrin 7 + S-Adenosyl-L-methionine <=> S-Adenosyl-homocysteine + H+ + Cobalt-precorrin 8  (c0pr)

61. S-adenosyl-L-methionine:cobalt-precorrin-6B C15-methyltransferase (C12-decarboxylating) (rxn39859_c0pr), EC 2.1.1.196
   Cobalt-precorrin 6B + S-Adenosyl-L-methionine <=> S-Adenosyl-homocysteine + CO2 + Cobalt-precorrin 7  (c0pr)

62. S-adenosyl-L-methionine:cobalt-precorrin-5B (C1)-methyltransferase (rxn07587_c0pr), EC 2.1.1.195
   Cobalt-precorrin 5B + S-Adenosyl-L-methionine <=> S-Adenosyl-homocysteine + H+ + Cobalt-precorrin 6  (c0pr)

63. S-adenosyl-L-methionine:cobalt-factor-II C20-methyltransferase (rxn14270_c0pr), EC 2.1.1.151
   S-Adenosyl-L-methionine + Cobalt-precorrin 2 <=> S-Adenosyl-homocysteine + H+ + Cobalt-factor III  (c0pr)

64. cobalt-precorrin-6B:NAD+ oxidoreductase (rxn39513_c0pr), EC 1.3.1.106
   Cobalt-precorrin 6 + NADH + 2 H+ <=> NAD + Cobalt-precorrin 6B  (c0pr)

65. precorrin-8X methylmutase (rxn04052_c0pr), EC 5.4.1.2, 5.4.99.60
   Cobalt-precorrin 8 <=> Cobyrinate + H+  (c0pr)
   Genes: fig|6666666.670881.peg.1133

66. cobyrinate:L-glutamine amido-ligase (ADP-forming) (rxn06979_c0pr), EC 6.3.5.11
   2 H2O + 2 ATP + 2 L-Glutamine + Cobyrinate => 2 ADP + 2 Phosphate + 2 L-Glutamate + 2 H+ + Cob(II)yrinate diamide  (c0pr)

67. cob(II)yrinic acid-a,c-diamide:FMN oxidoreductase (rxn11650_c0pr), EC 1.16.8.1
   2 Cob(II)yrinate diamide + FMNH2 <=> 2 Cob(I)yrinate diamide + 2 H+ + FMN  (c0pr)

68. S-Adenosyl-L-methionine:uroporphyrin-III C-methyltransferase (rxn02774_c0pr), EC 1.3.1.76
   Precorrin 2 + NAD <=> Sirohydrochlorin + NADH + 2 H+  (c0pr)
   Genes: unknown gene

69. sirohydrochlorin cobalt-lyase (rxn04045_c0pr), EC 4.99.1.3
   Co2+ + Sirohydrochlorin <=> Cobalt-precorrin 2 + 2 H+  (c0pr)
   Genes: fig|6666666.670881.peg.1145

70. cobalt-precorrin 5A acylhydrolase (rxn39858_c0pr), EC 3.7.1.12
   Co-precorrin-5A + H2O <=> Acetaldehyde + Cobalt-precorrin 5B  (c0pr)

71. 5-aminolevulinate hydro-lyase (adding 5-aminolevulinate and cyclizing; porphobilinogen-forming) (rxn00029_c0pr), EC 4.2.1.24
   2 5-Aminolevulinate => 2 H2O + H+ + Porphobilinogen  (c0pr)

72. porphobilinogen:(4-[2-carboxyethyl]-3-[carboxymethyl]pyrrol-2-yl)methyltransferase (hydrolysing) (rxn00060_c0pr), EC 2.5.1.61, 4.3.1.8
   4 Porphobilinogen + H2O => 4 NH3 + Hydroxymethylbilane  (c0pr)

73. Hydroxymethylbilane hydro-lyase(cyclizing) (rxn02264_c0pr), EC 4.2.1.75
   Hydroxymethylbilane <=> UroporphyrinogenIII + H2O  (c0pr)
   Genes: fig|6666666.670881.peg.2406

74. Uroporphyrinogen-III carboxy-lyase (rxn02288_c0pr), EC 4.1.1.37
   4 H+ + UroporphyrinogenIII <=> 4 CO2 + CoproporphyrinogenIII  (c0pr)
   Genes: fig|6666666.670881.peg.2668

75. coproporphyrinogen III S adenosyl L methionine oxidoreductasedecarboxylating (rxn04704_c0pr), EC 1.3.98.3, 1.3.99.22
   CoproporphyrinogenIII + 2 S-Adenosyl-L-methionine <=> ProtoporphyrinogenIX + 2 5'-Deoxyadenosine + 2 CO2 + 2 L-Methionine  (c0pr)
   Genes: fig|6666666.670881.peg.2908

76. Coproporphyrinogen:oxygen oxidoreductase(decarboxylating) (rxn02303_c0pr), EC 1.3.3.3
   2 H2O + ProtoporphyrinogenIX + 2 CO2 <=> CoproporphyrinogenIII + 2 H+ + O2  (c0pr)
   Genes: unknown gene